One subsystem of AGORA2 Enterococcus faecium UAA724, a genome-scale metabolic model of Enterococcus faecium UAA724, version 2.01: 12 reactions and 12 genes.

- D-Fructose 1-phosphate ⇌ Dihydroxyacetone phosphate + D-Glyceraldehyde in the cytosol. D-Fructose 1-Phosphate D-Glyceraldehyde-3-Phosphate-Lyase (EC 4.1.2.13), encoded by SKI_RS12840 or SKI_RS15260 or SKI_RS05885.
- L-Rhamnulose 1-phosphate ⇌ Dihydroxyacetone phosphate + (S)-lactaldehyde in the cytosol. Rhamnulose-1-phosphate aldolase (EC 4.1.2.19), encoded by SKI_RS04855.
- ATP + D-Mannose → ADP + H+ + D-Mannose 6-phosphate in the cytosol. Hexokinase (D-Mannose:ATP) (EC 2.7.1.1, 2.7.1.7), no gene assigned.
- D-Mannose 6-phosphate ⇌ D-Fructose 6-phosphate in the cytosol. Mannose-6-Phosphate Isomerase (EC 5.3.1.8), encoded by SKI_RS13945.
- D-Fructose 6-phosphate + phosphate → Acetyl phosphate + D-Erythrose 4-phosphate + H2O in the cytosol. D-Fructose-6-phosphate D-erythrose-4-phosphate-lyase (EC 4.1.2.22), encoded by SKI_RS08215.
- D-Mannitol 1-phosphate + NAD+ ⇌ D-Fructose 6-phosphate + H+ + NADH in the cytosol. mannitol-1-phosphate 5-dehydrogenase (EC 1.1.1.17), encoded by SKI_RS13905.
- NAD+ + D-Sorbitol 6-phosphate ⇌ D-Fructose 6-phosphate + H+ + NADH in the cytosol. sorbitol-6-phosphate dehydrogenase (EC 1.1.1.140), encoded by SKI_RS08885.
- D-Mannose 1-phosphate ⇌ D-Mannose 6-phosphate in the cytosol. Phosphomannomutase (EC 5.4.2.8), encoded by SKI_RS05405.
- ATP + D-Fructose → ADP + D-Fructose 6-phosphate + H+ in the cytosol. Hexokinase (D-Fructose:ATP) (EC 2.7.1.1, 2.7.1.4), no gene assigned.
- H2O + mannotriose (beta-1,4) ⇌ D-Galactose + Melibiose in the cytosol. Alpha-galactosidase (EC 3.2.1.22), encoded by SKI_RS08565.
- L-Rhamnose ⇌ L-Rhamnulose in the cytosol. L-rhamnose isomerase (EC 5.3.1.14), encoded by SKI_RS04850.
- ATP + L-Rhamnulose → ADP + H+ + L-Rhamnulose 1-phosphate in the cytosol. rhamnulokinase (EC 2.7.1.5), encoded by SKI_RS04845.

Subsystem: Fructose and mannose metabolism